Sulfur metabolism - Beijerinckiaceae bacterium MG08
KEGG pathway bbai00920
Organism: Beijerinckiaceae bacterium MG08 (Prokaryotes > Bacteria > Alphaproteobacteria > unclassified Beijerinckiaceae)
Projected from a reference pathway through KEGG orthologs, so not all of it need apply to this organism.
Only part of this genome's gene assignments is listed here.
Class: Metabolism > Energy metabolism

## Cysteine biosynthesis, serine => cysteine (module M00021, complete in this genome)
1) L-Serine => O-Acetyl-L-serine. L-Serine + Acetyl-CoA <=> O-Acetyl-L-serine + CoA (R00586, EC 2.3.1.30). Catalysed by serine O-acetyltransferase: cysE (CU048_01640), cysE (CU048_11990), cysE (CU048_12610).
2) O-Acetyl-L-serine + Hydrogen sulfide => L-Cysteine. O-Acetyl-L-serine + Hydrogen sulfide <=> L-Cysteine + Acetate (R00897, EC 2.5.1.47). Catalysed by cysteine synthase: CU048_15740.

## Further reactions
* 3-(Methylthio)propanoyl-CoA => 3-(Methylthio)acryloyl-CoA. 3-(Methylthio)propanoyl-CoA + Acceptor <=> 3-(Methylthio)acryloyl-CoA + Reduced acceptor (R11130, EC 1.3.99.41). Catalysed by 3-(methylsulfanyl)propanoyl-CoA dehydrogenase: CU048_01110.
* 3'-Phosphoadenylyl sulfate => Adenylyl sulfate. 3'-Phosphoadenylyl sulfate + H2O <=> Adenylyl sulfate + Orthophosphate (R00508, EC 3.1.3.7). Catalysed by 3'(2'), 5'-bisphosphate nucleotidase: cysQ (CU048_08915).
* O-Succinyl-L-homoserine + Hydrogen sulfide => Succinate + L-Homocysteine. O-Succinyl-L-homoserine + Hydrogen sulfide <=> L-Homocysteine + Succinate (R01288, EC 2.5.1.-). Catalysed by O-succinylhomoserine sulfhydrylase: CU048_01925.

## Modules complete in this genome
* Cysteine biosynthesis, serine => cysteine (M00021)
